One subsystem of gapfilled_cpd00002_c0 (C-CoMP-STC/GEM-mit1002), a genome-scale metabolic model of an organism or community that the file does not name: 17 reactions and 20 genes.
The model file names no subsystems; reactions are grouped by the subsystem or pathway that their identifiers have in BiGG, VMH, KEGG or MetaCyc, so a group may be only a fragment of its pathway.

1. acetyl-CoA:L-serine O-acetyltransferase, EC 2.3.1.30
   Acetyl-CoA + L-Serine => CoA + O-Acetyl-L-serine  (cytosol)
   Genes: 148 or 1023 or 2707

2. O3-acetyl-L-serine:hydrogen-sulfide 2-amino-2-carboxyethyltransferase, EC 2.5.1.47, 2.5.1.65
   H2S + O-Acetyl-L-serine => Acetate + L-Cysteine  (cytosol)
   Genes: 2152

3. L-Cysteine:2-oxoglutarate aminotransferase, EC 2.6.1.1, 2.6.1.3
   2-Oxoglutarate + L-Cysteine <=> L-Glutamate + Mercaptopyruvate  (cytosol)
   Genes: 2073 or 2183

4. 3-Sulfino-L-alanine:2-oxoglutarate aminotransferase, EC 2.6.1.1
   2-Oxoglutarate + 3-Sulfinoalanine <=> L-Glutamate + 3-Sulfinopyruvate  (cytosol)

5. O-Succinyl-L-homoserine succinate-lyase (adding cysteine), EC 2.5.1.48, 4.2.99.9
   L-Cysteine + O-Succinyl-L-homoserine <=> Succinate + H+ + (2R)-2-azaniumyl-4-{[(2R)-2-azaniumyl-2-carboxylatoethyl]sulfanyl}butanoate  (cytosol)
   Genes: 2180 or 3053

6. Methylthioadenosine methylthioribohydrolase, EC 3.2.2.16, 3.2.2.9
   H2O + 5-Methylthioadenosine <=> Adenine + 5-Methylthio-D-ribose  (cytosol)
   Genes: (3767 or 3037) and (3767 or 3037)

7. S-Adenosyl-L-homocysteine homocysteinylribohydrolase, EC 3.2.2.9
   H2O + S-Adenosyl-homocysteine <=> Adenine + S-Ribosylhomocysteine  (cytosol)
   Genes: 3767 or 3037

8. Acetyl-CoA:L-homoserine O-acetyltransferase, EC 2.3.1.31
   Acetyl-CoA + L-Homoserine => CoA + O-Acetyl-L-homoserine  (cytosol)
   Genes: 1397

9. O-acetyl-L-homoserine acetate-lyase (L-homocysteine forming)
   H2S2O3 + O-Acetyl-L-homoserine + trdrd => Acetate + H+ + Sulfite + Homocysteine + trdox  (cytosol)
   Genes: 2180 or 3053

10. 5-Methyltetrahydropteroyltri-L-glutamate:L-homocysteine S-methyltransferase, EC 2.1.1.14
   Homocysteine + 5-Methyltetrahydropteroyltri-L-glutamate <=> L-Methionine + Tetrahydropteroyltri-L-glutamate  (cytosol)
   Genes: 2265

11. ATP:L-methionine S-adenosyltransferase, EC 2.5.1.6
   H2O + ATP + L-Methionine => Phosphate + PPi + S-Adenosyl-L-methionine + H+  (cytosol)
   Genes: 838

12. L-methionine:oxidized-thioredoxin S-oxidoreductase, EC 1.8.4.13, 1.8.4.14
   H2O + L-Methionine + trdox <=> L-Methionine S-oxide + trdrd  (cytosol)
   Genes: 1942 or 3315 or 2968

13. 5-Methyltetrahydrofolate:L-homocysteine S-methyltransferase, EC 2.1.1.13
   Homocysteine + 5-Methyltetrahydrofolate <=> L-Methionine + Tetrahydrofolate  (cytosol)
   Genes: 1086 or 1085

14. S-Adenosyl-L-homocysteine hydrolase, EC 3.3.1.1
   H2O + S-Adenosyl-homocysteine <=> Homocysteine + Adenosine  (cytosol)
   Genes: 3168

15. O-acetyl-L-homoserine:hydrogen sulfide S-(3-amino-3-carboxypropyl)transferase, EC 2.5.1.49, 4.2.99.10
   H2S + O-Acetyl-L-homoserine => Acetate + Homocysteine  (cytosol)
   Genes: 2180 or 3053

16. Succinyl-CoA:L-homoserine O-succinyltransferase, EC 2.3.1.46
   Succinyl-CoA + L-Homoserine => CoA + O-Succinyl-L-homoserine  (cytosol)
   Genes: 1084

17. O4-succinyl-L-homoserine:hydrogen sulfide S-(3-amino-3-carboxypropyl)transferase, EC 2.5.1.-, 2.5.1.48
   H2S + O-Succinyl-L-homoserine => Succinate + Homocysteine  (cytosol)
   Genes: 2180 or 3053

Subsystem: Cysteine and methionine metabolism